Organism: Pseudomonas monteilii QM
Category: Metabolic
Propagated by homology from PW001897

## Description
Menaquinol biosynthesis starts with chorismate being metabolized into isochorismate through a isochorismate synthase. Isochorismate then interacts with 2-oxoglutare and a hydrogen ion through a 2-succinyl-5-enolpyruvyl-6-hydroxy-3-cyclohexene-1-carboxylate synthase resulting in the release of a carbon dioxide and a 2-succinyl-5-enolpyruvyl-6-hydroxy-3-cyclohexene-1-carboxylate. The latter compound then interacts with (1R,6R)-2-succinyl-6-hydroxy-2,4-cyclohexadiene-1-carboxylate synthase resulting in the release of a pyruvate and a (1R,6R)-6-hydroxy-2-succinylcyclohexa-2,4-diene-1-carboxylate. This compound is the dehydrated through a o-succinylbenzoate synthase resulting in the release of a water molecule and a 2-succinylbenzoate. This compound then interacts with a coenzyme A and an ATP through a o-succinylbenzoate CoA ligase resulting in the release of a diphosphate, a AMP and a succinylbenzoyl-CoA. The latter compound interacts with a hydrogen ion through a 1,4-dihydroxy-2-naphthoyl-CoA synthase resulting in the release of a water molecule or a 1,4-dihydroxy-2-naphthoyl-CoA. This compound then interacts with water through a 1,4-dihydroxy-2-naphthoyl-CoA thioesterase resulting in the release of a coenzyme A, a hydrogen ion and a 1,4-dihydroxy-2-naphthoate. The 1,4-dihydroxy-2-naphthoate can interact with either farnesylfarnesylgeranyl-PP or octaprenyl diphosphate and a hydrogen ion through a 1,4-dihydroxy-2-naphthoate octaprenyltransferase resulting in a release of a carbon dioxide, a pyrophosphate and a demethylmenaquinol-8. This compound then interacts with SAM through a bifunctional 2-octaprenyl-6-methoxy-1,4-benzoquinone methylase and S-adenosylmethionine:2-DMK methyltransferase resulting in a hydrogen ion, a s-adenosyl-L-homocysteine and a menaquinol.

Pathway: Menaquinol Biosythesis (PW486440)